Oxidative Phosphorylation in an organism or community that the file does not name
Subsystem of V_parvula (behzadk/ParaGEM), a genome-scale metabolic model of an organism or community that the file does not name. It holds 11 reactions and 9 genes.
The model file names no subsystems; reactions are grouped by the subsystem or pathway that their identifiers have in BiGG, VMH, KEGG or MetaCyc, so a group may be only a fragment of its pathway.

reaction | equation | compartment | EC | gene rule | PMID
Hydrogenase (ubiquinone-8: 2 protons) | 2 H+ [cytosol] + H2 [cytosol] + Ubiquinone-8 [cytosol] → Ubiquinol-8 [cytosol] + 2 H+ [extracellular space] | several | - | ACZ24866_1 and ACZ24867_1 and ACZ24868_1 | -
Hydrogenase (ubiquinone-8: 2 protons) (periplasm) | 2 H+ [cytosol] + H2 [cytosol] + Ubiquinone-8 [cytosol] → Ubiquinol-8 [cytosol] + 2 H+ [periplasm] | several | - | ACZ24866_1 and ACZ24867_1 and ACZ24868_1 | -
Hydrogenase (menaquinone8: 2 protons) (periplasm) | 2 H+ [cytosol] + H2 [cytosol] + Menaquinone 8 [cytosol] → Menaquinol 8 [cytosol] + 2 H+ [periplasm] | several | - | ACZ24866_1 and ACZ24867_1 and ACZ24868_1 | -
Hydrogenase (Demethylmenaquinone-8: 2 protons) | 2-Demethylmenaquinone 8 [cytosol] + 2 H+ [cytosol] + H2 [cytosol] → 2-Demethylmenaquinol 8 [cytosol] + 2 H+ [extracellular space] | several | 1.18.99.1 | ACZ24866_1 and ACZ24867_1 and ACZ24868_1 | -
Hydrogenase (Demethylmenaquinone-8: 2 protons) (periplasm) | 2-Demethylmenaquinone 8 [cytosol] + 2 H+ [cytosol] + H2 [cytosol] → 2-Demethylmenaquinol 8 [cytosol] + 2 H+ [periplasm] | several | 1.18.99.1 | ACZ24866_1 and ACZ24867_1 and ACZ24868_1 | -
L-Lactate dehydrogenase (ubiquinone) | L-Lactate + Ubiquinone-8 → Pyruvate + Ubiquinol-8 | cytosol | 1.1.2.3 | ACZ25326_1 and ACZ25327_1 and ACZ25328_1 | -
Pyruvate oxidase | H2O + Pyruvate + Ubiquinone-8 → Acetate + CO2 + Ubiquinol-8 | cytosol | - | ACZ24636_1 | -
L-Lactate dehydrogenase (menaquinone) | L-Lactate + Menaquinone 8 → Menaquinol 8 + Pyruvate | cytosol | 1.1.2.3 | ACZ25326_1 and ACZ25327_1 and ACZ25328_1 | -
Nitrate reductase (Ubiquinol-8) | 2 H+ [cytosol] + Nitrate [cytosol] + Ubiquinol-8 [cytosol] → H2O [cytosol] + Nitrite [cytosol] + Ubiquinone-8 [cytosol] + 2 H+ [extracellular space] | several | - | - | -
Nitrite Reductase (NADH) | 5 H+ + 3 NADH + Nitrite → 2 H2O + 3 NAD+ + Ammonium | cytosol | 1.7.1.4 | ACZ25510_1 | -
Thioredoxin reductase (NADPH) | H+ + NADPH + Oxidized thioredoxin → NADP+ + Reduced thioredoxin | cytosol | 1.8.1.9 | ACZ24802_1 | -